E. coli iJR904 (bioasp/meneco-pp): Tyrosine, Tryptophan, and Phenylalanine Metabolism
Organism: an organism or community that the file does not name
18 reactions.
The model file names no subsystems; reactions are grouped by the subsystem or pathway that their identifiers have in BiGG, VMH, KEGG or MetaCyc, so a group may be only a fragment of its pathway.

1. Anthranilate synthase (ANS), EC 4.1.3.27
   Chorismate + gln-L -> Pyruvate + H+ + glu-L + Anthranilate  (cytosol)

2. Anthranilate phosphoribosyltransferase (ANPRT), EC 2.4.2.18
   Anthranilate + 5-Phospho-alpha-D-ribose 1-diphosphate -> N-(5-Phospho-D-ribosyl)anthranilate + Diphosphate  (cytosol)

3. Phosphoribosylanthranilate isomerase (irreversible) (PRAIi), EC 5.3.1.24
   N-(5-Phospho-D-ribosyl)anthranilate -> 1-(2-Carboxyphenylamino)-1-deoxy-D-ribulose 5-phosphate  (cytosol)

4. Indole-3-glycerol-phosphate synthase (IGPS), EC 4.1.1.48
   1-(2-Carboxyphenylamino)-1-deoxy-D-ribulose 5-phosphate + H+ -> CO2 + C'-(3-Indolyl)-glycerol 3-phosphate + H2O  (cytosol)

5. Tryptophan synthase (indoleglycerol phosphate) (TRPS1), EC 4.2.1.20
   C'-(3-Indolyl)-glycerol 3-phosphate + ser-L -> trp-L + H2O + Glyceraldehyde 3-phosphate  (cytosol)

6. Phenylalanine transaminase (PHETA1), EC 2.6.1.1, 2.6.1.5, 2.6.1.57
   2-Oxoglutarate + phe-L <-> glu-L + Phenylpyruvate  (cytosol)

7. Chorismate mutase (CHORM), EC 5.4.99.5
   Chorismate -> Prephenate  (cytosol)

8. Prephenate dehydrogenase (PPND), EC 1.3.1.12
   NAD+ + Prephenate -> CO2 + NADH + 3-(4-Hydroxyphenyl)pyruvate  (cytosol)

9. Prephenate dehydratase (PPNDH), EC 4.2.1.51, 4.2.1.91
   H+ + Prephenate -> CO2 + Phenylpyruvate + H2O  (cytosol)

10. 3-deoxy-D-arabino-heptulosonate 7-phosphate synthetase (DDPA), EC 2.5.1.54
   D-Erythrose 4-phosphate + H2O + Phosphoenolpyruvate -> Phosphate + 2-Dehydro-3-deoxy-D-arabino-heptonate 7-phosphate  (cytosol)

11. 3-dehydroquinate synthase (DHQS), EC 4.2.3.4
   2-Dehydro-3-deoxy-D-arabino-heptonate 7-phosphate -> Phosphate + 3-Dehydroquinate  (cytosol)

12. 3-dehydroquinate dehydratase, irreversible (DHQTi), EC 4.2.1.10
   3-Dehydroquinate -> H2O + 3-Dehydroshikimate  (cytosol)

13. Shikimate dehydrogenase (SHK3Dr), EC 1.1.1.25, 1.1.1.282
   3-Dehydroshikimate + H+ + NADPH <-> Shikimate + NADP+  (cytosol)

14. Shikimate kinase (SHKK), EC 2.7.1.71
   ATP C10H12N5O13P3 + Shikimate -> ADP C10H12N5O10P2 + H+ + Shikimate 5-phosphate  (cytosol)

15. 3-phosphoshikimate 1-carboxyvinyltransferase (PSCVT), EC 2.5.1.19
   Phosphoenolpyruvate + Shikimate 5-phosphate <-> Phosphate + 5-O-(1-Carboxyvinyl)-3-phosphoshikimate  (cytosol)

16. Quinate dehydrogenase (QUINDH), EC 1.1.1.24, 1.1.1.282
   NAD+ + Quinate <-> 2 H+ + 3-Dehydroquinate + NADH  (cytosol)

17. Tryptophan synthase (indole) (TRPS2), EC 4.2.1.122, 4.2.1.20
   Indole + ser-L -> trp-L + H2O  (cytosol)

18. Phospho-L-tyrosine phosphatase (periplasmic) (TYRPpp)
   H2O + Phosphotyrosine -> tyr-L + Phosphate  (periplasm)